KBase model GCF_000020645.1: Glycolysis / Gluconeogenesis
Organism: Pelodictyon phaeoclathratiforme BU-1
15 reactions and 16 genes.
The model file names no subsystems; reactions are grouped by the subsystem or pathway that their identifiers have in BiGG, VMH, KEGG or MetaCyc, so a group may be only a fragment of its pathway.

1. D-Glyceraldehyde-3-phosphate:NAD+ oxidoreductase(phosphorylating), EC 1.2.1.12, 1.2.1.59
   NAD + Phosphate + Glyceraldehyde3-phosphate <=> NADH + H+ + 1,3-Bisphospho-D-glycerate  (cytosol)
   Genes: PPHA_RS05405
   KEGG R01061

2. ATP:3-phospho-D-glycerate 1-phosphotransferase, EC 2.7.2.3
   ATP + 3-Phosphoglycerate <=> ADP + 1,3-Bisphospho-D-glycerate  (cytosol)
   Genes: PPHA_RS14310
   KEGG R01512

3. 3-Phospho-D-glyceroyl phosphate phosphohydrolase, EC 3.6.1.7
   H2O + 1,3-Bisphospho-D-glycerate => Phosphate + H+ + 3-Phosphoglycerate  (cytosol)
   Genes: PPHA_RS04560
   KEGG R01515

4. 2-Phospho-D-glycerate 2,3-phosphomutase, EC 5.4.2.1, 5.4.2.11, 5.4.2.12
   2-Phospho-D-glycerate <=> 3-Phosphoglycerate  (cytosol)
   Genes: PPHA_RS03845
   KEGG R01518

5. GTP:oxaloacetate carboxy-lyase (adding GTP;phosphoenolpyruvate-forming), EC 4.1.1.32
   Oxaloacetate + GTP => CO2 + GDP + Phosphoenolpyruvate  (cytosol)
   Genes: PPHA_RS00240
   KEGG R00431

6. 2-phospho-D-glycerate hydro-lyase (phosphoenolpyruvate-forming), EC 4.2.1.11
   2-Phospho-D-glycerate <=> H2O + Phosphoenolpyruvate  (cytosol)
   Genes: PPHA_RS13260
   KEGG R00658

7. D-glyceraldehyde-3-phosphate aldose-ketose-isomerase, EC 5.3.1.1
   Glyceraldehyde3-phosphate <=> Glycerone-phosphate  (cytosol)
   Genes: PPHA_RS08800
   KEGG R01015

8. glycogen synthase (ADPGlc), EC 2.4.1.21
   ADPglucose + glycogen(n-1) <=> ADP + Glycogen  (cytosol)
   Genes: PPHA_RS01675

9. ATP:beta-D-glucose 6-phosphotransferase, EC 2.7.1.1, 2.7.1.2
   ATP + beta-D-Glucose <=> ADP + H+ + beta-D-Glucose 6-phosphate  (cytosol)
   Genes: PPHA_RS01700
   KEGG R01600

10. beta-D-Glucose 6-phosphate ketol-isomerase, EC 5.3.1.9
   beta-D-Glucose 6-phosphate <=> D-fructose-6-phosphate  (cytosol)
   Genes: PPHA_RS07510
   KEGG R03321

11. alpha-D-Glucose 6-phosphate ketol-isomerase, EC 5.1.3.15, 5.3.1.9
   D-glucose-6-phosphate <=> beta-D-Glucose 6-phosphate  (cytosol)
   Genes: PPHA_RS07510
   KEGG R02739

12. Ethanol:NAD+ oxidoreductase, EC 1.1.1.1, 1.1.1.71
   NAD + Ethanol <=> NADH + H+ + Acetaldehyde  (cytosol)
   Genes: PPHA_RS07350
   KEGG R00754

13. Acetaldehyde:NAD+ oxidoreductase, EC 1.2.1.3, 1.2.1.5
   H2O + NAD + Acetaldehyde => NADH + Acetate + 2 H+  (cytosol)
   Genes: PPHA_RS12280
   KEGG R00710

14. Acetate:CoA ligase (AMP-forming), EC 6.2.1.1
   ATP + CoA + Acetate <=> PPi + AMP + Acetyl-CoA + H+  (cytosol)
   Genes: PPHA_RS05840 and PPHA_RS03285
   KEGG R00235

15. pyruvate:thiamin diphosphate acetaldehydetransferase (decarboxylating), EC 1.2.4.1, 2.2.1.6, 4.1.1.1
   Pyruvate + TPP + H+ => CO2 + 2-Hydroxyethyl-ThPP  (cytosol)
   Genes: PPHA_RS10760 and PPHA_RS10750
   KEGG R00014